One subsystem of Path2Models BMID000000140483, a genome-scale metabolic model of Yersinia pseudotuberculosis serotype IB (strain PB1/+): 16 reactions and 27 genes.
The model assigns no subsystems; reactions are grouped by the KEGG pathway of their KEGG reaction, so a group may be only a fragment of its pathway. Arrows are two-way because the pipeline did not curate directions.

1. O3-acetyl-L-serine:hydrogen-sulfide 2-amino-2-carboxyethyltransferase, EC 2.5.1.47, 2.5.1.49, 2.5.1.65, 4.2.99.8
   acetate + L-cysteine zwitterion <-> O-acetyl-L-serine zwitterion + hydrogen sulfide  (intracellular)
   Genes: YPTS_1010 or YPTS_2814 or YPTS_2831 or YPTS_4071 or MetaCyc_GHIH_2946_MONOMER or MetaCyc_GHIH_2963_MONOMER
   KEGG R00897

2. acetyl-CoA:L-serine O-acetyltransferase, EC 2.3.1.30
   CoA + O-acetyl-L-serine zwitterion <-> acetyl-CoA(4-) + L-serine  (intracellular)
   Genes: YPTS_0067 or MetaCyc_GHIH_154_MONOMER
   KEGG R00586

3. O4-succinyl-L-homoserine:hydrogen sulfide S-(3-amino-3-carboxypropyl)transferase, EC 2.5.1.-, 2.5.1.48, 4.2.99.9
   O-succinyl-L-homoserinate(1-) + hydrogen sulfide <-> homocysteine zwitterion + succinate(2-)  (intracellular)
   Genes: YPTS_0108
   KEGG R01288

4. Taurine, 2-oxoglutarate:O2 oxidoreductase (sulfite-forming), EC 1.14.11.17
   CO(2) + ammonioacetaldehyde + succinate(2-) + HSO(3)(-) <-> 2-oxoglutarate + taurine + dioxygen  (intracellular)
   Genes: YPTS_3911 or MetaCyc_GHIH_4052_MONOMER
   KEGG R05320

5. alkanesulfonate, reduced-FMN:oxygen oxidoreductase, EC 1.14.14.5
   2 H(+) + H2O + aldehyde + flavin mononucleotide + HSO(3)(-) <-> FMNH2 + dioxygen + an alkanesulfonate  (intracellular)
   Genes: MetaCyc_GHIH_3934_MONOMER
   KEGG R07210

6. hydrogen-sulfide:NADP+ oxidoreductase, EC 1.8.1.2, 1.8.2.2
   3 H2O + 3 NADP(+) + hydrogen sulfide <-> 3 H(+) + 3 NADPH + HSO(3)(-)  (intracellular)
   Genes: YPTS_0792 or YPTS_0793 or MetaCyc_GHIH_896_MONOMER or MetaCyc_GHIH_897_MONOMER
   KEGG R00858

7. adenosine 3',5'-bisphosphate,sulfite:oxidized-thioredoxin oxidoreductase (3'-phosphoadenosine-5'-phosphosulfate -forming), EC 1.8.4.8
   H(+) + thioredoxin disulfide + adenosine 3',5'-bisphosphate + HSO(3)(-) <-> thioredoxin + 3'-phosphoadenosine-5'-phosphosulfate  (intracellular)
   Genes: YPTS_0794 or MetaCyc_GHIH_896_MONOMER or MetaCyc_GHIH_897_MONOMER or MetaCyc_GHIH_898_MONOMER
   KEGG R02021

8. ATP:adenylylsulfate 3'-phosphotransferase, EC 2.7.1.25
   H(+) + 3'-phosphoadenosine-5'-phosphosulfate + ADP <-> adenosine 5'-phosphosulfate + ATP  (intracellular)
   Genes: YPTS_0801 or YPTS_0477 or MetaCyc_GHIH_905_MONOMER
   KEGG R00509

9. ATP:sulfate adenylyltransferase, EC 2.7.7.4
   H(+) + ATP + sulfate <-> diphosphate(3-) + adenosine 5'-phosphosulfate  (intracellular)
   Genes: YPTS_0799 or YPTS_0800 or MetaCyc_GHIH_903_MONOMER or MetaCyc_GHIH_904_MONOMER
   KEGG R00529

10. 3'-Phospho-5'-adenylyl sulfate 3'-phosphohydrolase, EC 3.1.3.7
   H2O + 3'-phosphoadenosine-5'-phosphosulfate <-> adenosine 5'-phosphosulfate + phosphate  (intracellular)
   Genes: YPTS_0477 or YPTS_0801
   KEGG R00508

11. ADP:sulfate adenylyltransferase, EC 2.7.7.5
   H(+) + sulfate + ADP <-> adenosine 5'-phosphosulfate + phosphate  (intracellular)
   Genes: YPTS_0799 or YPTS_0800
   KEGG R00530

12. Adenylylsulfate sulfohydrolase, EC 3.6.2.1
   H2O + adenosine 5'-phosphosulfate <-> 2 H(+) + AMP + sulfate  (intracellular)
   Genes: YPTS_0799 or YPTS_0800
   KEGG R00531

13. Hydrogen-sulfide:ferredoxin oxidoreductase, EC 1.8.7.1
   8 H(+) + 3 reduced ferredoxin + HSO(3)(-) <-> 3 oxidized ferredoxin + 3 H2O + hydrogen sulfide  (intracellular)
   Genes: YPTS_0792 or YPTS_0793 or MetaCyc_GHIH_896_MONOMER or MetaCyc_GHIH_897_MONOMER
   KEGG R00859

14. hydrogen-sulfide:acceptor oxidoreductase, EC 1.8.99.1
   3 H2O + hydrogen sulfide + an oxidized electron acceptor <-> 6 H(+) + AH2 + HSO(3)(-)  (intracellular)
   Genes: YPTS_0792 or YPTS_0793 or MetaCyc_GHIH_896_MONOMER or MetaCyc_GHIH_897_MONOMER
   KEGG R00861

15. thiosulfate:cyanide sulfurtranserase, EC 2.8.1.1
   H(+) + hydrogen cyanide + trioxidosulfanidosulfate(1-) <-> H(+) + isothiocyanic acid + HSO(3)(-)  (intracellular)
   Genes: MetaCyc_GHIH_4114_MONOMER
   KEGG R01931

16. Succinyl-CoA:L-homoserine O-succinyltransferase, EC 2.3.1.46
   CoA + O-succinyl-L-homoserinate(1-) <-> L-homoserine zwitterion + succinyl-CoA(5-)  (intracellular)
   Genes: YPTS_3844
   KEGG R01777

Genes: YPTS_0799, YPTS_0800, MetaCyc_GHIH_903_MONOMER, MetaCyc_GHIH_904_MONOMER, YPTS_0801, YPTS_0477, MetaCyc_GHIH_905_MONOMER, YPTS_0108, YPTS_1010, YPTS_2814, YPTS_2831, YPTS_4071, MetaCyc_GHIH_2946_MONOMER, MetaCyc_GHIH_2963_MONOMER, YPTS_0067, MetaCyc_GHIH_154_MONOMER, YPTS_3844, YPTS_3911, MetaCyc_GHIH_4052_MONOMER, YPTS_0794, MetaCyc_GHIH_896_MONOMER, MetaCyc_GHIH_897_MONOMER, MetaCyc_GHIH_898_MONOMER, YPTS_0792, YPTS_0793, MetaCyc_GHIH_3934_MONOMER, MetaCyc_GHIH_4114_MONOMER

Subsystem: Sulfur metabolism